Lysine degradation in an organism or community that the file does not name
Subsystem of Automatically generated from KEGG database (sysbiomics/Limosilactobacillus_reuteri_KUB_AC5-GSMM), a genome-scale metabolic model of an organism or community that the file does not name. It holds 4 reactions and 5 genes.

reaction | equation | compartment | EC | gene rule | PMID
R00238: acetyl-CoA:acetyl-CoA C-acetyltransferase | 2 Acetyl-CoA <=> CoA + Acetoacetyl-CoA | system | 2.3.1.9, 2.3.1.16 | LAR_0050 | -
R01939: L-2-aminoadipate:2-oxoglutarate aminotransferase | 2-Oxoglutarate + L-2-Aminoadipate <=> L-Glutamate + 2-Oxoadipate | system | 2.6.1.39 | LAR_0299 or LAR_1784 | -
R01933: 2-oxoadipate dehydrogenase complex | NAD+ + CoA + 2-Oxoadipate <=> NADH + CO2 + H+ + Glutaryl-CoA | system | 1.2.4.2, 1.8.1.4, 2.3.1.61 | LAR_0611 | -
R02401: glutarate-semialdehyde:NAD+ oxidoreductase | H2O + NAD+ + 5-Oxopentanoate <=> NADH + H+ + Glutarate | system | 1.2.1.20 | LAR_0033 | -

Genes: LAR_0050, LAR_0611, LAR_0299, LAR_1784, LAR_0033